One subsystem of AGORA2 Bacillus mycoides AH603, a genome-scale metabolic model of Bacillus mycoides AH603, version 2.01: 4 reactions and 11 genes.

1. Retinol Dehydrogenase (All-Trans), EC 1.1.1.1, 1.1.1.105
   Nicotinamide adenine dinucleotide + All-trans-Retinol <-> proton + Nicotinamide adenine dinucleotide - reduced + All-trans-Retinal  (cytosol)
   Genes: WP_033707066.1 or BCERE0026_RS12180 or WP_002065668.1 or WP_033707615.1 or BCERE0026_RS10275 or WP_016094732.1 or BCERE0026_RS20595 or WP_033706484.1

2. Retinol Isomerase (11-Cis), EC 5.2.1.7
   All-trans-Retinol <-> 11-cis-retinol  (cytosol)
   Genes: WP_002016069.1

3. Long-Chain-Alcohol O-Fatty-Acyltransferase, EC 2.3.1.75, 2.3.1.76, 2.3.1.135
   Palmitoyl-CoA (n-C16:0CoA) + 11-cis-retinol <-> 11-Cis-Retinyl-Palmitate + Coenzyme A  (cytosol)
   Genes: WP_002016367.1 or BCERE0026_RS24815

4. Acyl-CoA:retinol O-acyltransferase
   Acyl coenzyme A + All-trans-Retinol <-> Retinyl Ester + Coenzyme A + proton  (cytosol)
   Genes: WP_002016367.1 or BCERE0026_RS24815

Genes: WP_002016367.1, BCERE0026_RS24815, WP_033707066.1, BCERE0026_RS12180, WP_002065668.1, WP_033707615.1, BCERE0026_RS10275, WP_016094732.1, BCERE0026_RS20595, WP_033706484.1, WP_002016069.1

Subsystem: Vitamin A metabolism